# 2-Acyl-sn-glycero-3-phosphoglycerol (N-C14:0) metabolism (SMP0710817)

Organism: Leadbetterella byssophila DSM 17132
Category: Metabolite Pathway / Metabolic
Propagated by homology from SMP0653532

## Summary
The metabolism of 1-Acyl-sn-glycero-3-phosphoethanolamine compounds represents a tightly coordinated sequence of biosynthetic and degradative processes that connect lipid metabolism with central carbon pathways such as glycolysis. The pathway typically begins with the formation of glycerol 3-phosphate, generated through the NADPH-dependent reduction of dihydroxyacetone phosphate (DHAP) by glycerol-3-phosphate dehydrogenase, linking the lipid pathway to glycolytic intermediates. This glycerol 3-phosphate then serves as a foundational scaffold for phospholipid biosynthesis. In the first acylation step, glycerol-3-phosphate acyltransferase transfers an acyl group from a corresponding acyl-CoA (such as lauroyl-, myristoyl-, or palmitoyl-CoA) to the sn-1 position, producing a lysophosphatidic acid (LysoPA) species. A second acyl chain, typically unsaturated, is added at the sn-2 position by 1-acylglycerol-3-phosphate O-acyltransferase, forming a fully acylated phosphatidic acid (PA). This PA is then activated by CDP-diglyceride synthetase using cytidine triphosphate (CTP) to yield CDP-diacylglycerol (CDP-DG), a key intermediate in the biosynthesis of phospholipids. Through the action of phosphatidylserine synthase, L-serine is incorporated to form phosphatidylserine (PS), which is subsequently decarboxylated by phosphatidylserine decarboxylase to produce phosphatidylethanolamine (PE). This PE can then undergo N-acylation of its ethanolamine headgroup, catalyzed by phospholipase A1, which transfers an additional acyl group (often saturated) from an acyl-CoA to form 1-Acyl-sn-glycero-3-phosphoethanolamine (N-acyl-PE). At this point, the N-acyl-PE molecule may function as a membrane-associated signaling or structural lipid. However, it can also be routed back into central metabolism. Glycerophosphoryl diester phosphodiesterase hydrolyzes the compound to yield 1-acyl-sn-glycerol 3-phosphate, ethanolamine, and a proton. The liberated ethanolamine is further catabolized by ethanolamine ammonia-lyase, which converts it into acetaldehyde and ammonia. Acetaldehyde is then oxidized by acetaldehyde dehydrogenase in the presence of NAD⁺ and Coenzyme A to form acetyl-CoA, a core metabolic intermediate that feeds directly into the TCA cycle or glycolysis via the acetyl-CoA.